One subsystem of ModelinRefCondition_thmpp (SystemsBioinformatics/cbmpy), a genome-scale metabolic model of an organism or community that the file does not name: 3 reactions.
The model file names no subsystems; reactions are grouped by the subsystem or pathway that their identifiers have in BiGG, VMH, KEGG or MetaCyc, so a group may be only a fragment of its pathway.

1. acid phosphatase (FMN), EC 3.1.3.102, 3.1.3.2
   H2O + FMN → Phosphate + Riboflavin  (cytosol)

2. GTP cyclohydrolase II
   3 H2O + GTP → 2 H+ + Diphosphate + Formate + 2,5-Diamino-6-hydroxy-4-(5'-phosphoribosylamino)-pyrimidine  (cytosol)

3. diaminohydroxyphosphoribosylaminopyrimidine deaminase
   H+ + H2O + 2,5-Diamino-6-hydroxy-4-(5'-phosphoribosylamino)-pyrimidine → Ammonium + 5-Amino-6-(5'-phosphoribosylamino)uracil  (cytosol)

Subsystem: Riboflavin metabolism